Generated from BioCyc Pathway/Genome Database (bernardnguyen/RetSynth): gallate degradation III (anaerobic)
Organism: an organism or community that the file does not name
6 reactions and 3 genes.

1. rxn07622, EC 3.7.1.-
   dihydrophloroglucinol + H2O → 3-hydroxy-5-oxohexanoate + H+  (CCO-CYTOSOL)

2. 3-hydroxy-5-oxohexanoyl-CoA:acetate CoA-transferase, EC 2.8.3.8
   3-hydroxy-5-oxohexanoate + acetyl-CoA → 3-hydroxy-5- oxohexanoyl-CoA + acetate  (CCO-CYTOSOL)

3. rxn07624, EC 2.3.1.-
   3-hydroxy-5- oxohexanoyl-CoA + CoA → (S)-3-hydroxybutanoyl-CoA + acetyl-CoA  (CCO-CYTOSOL)

4. Gallate carboxy-lyase, EC 4.1.1.59
   H+ + gallate ⇌ CO2 + pyrogallol  (CCO-CYTOSOL)
   Genes: (lp_0272 and lp_0271 and lp_2945) or ()

5. 1.97.1.2-RXN
   1,2,3,5-tetrahydroxybenzene + pyrogallol → 1,2,3,5-tetrahydroxybenzene + phloroglucinol  (CCO-CYTOSOL)

6. dihydrophloroglucinol:NADP+ oxidoreductase, EC 1.3.1.57
   dihydrophloroglucinol + NADP+ ⇌ H+ + phloroglucinol + NADPH  (CCO-CYTOSOL)

Genes: lp_0272, lp_0271, lp_2945